Butanoate metabolism in Bacillus pseudomycoides DSM 12442
Subsystem of EMBL GEMs Bacillus pseudomycoides DSM 12442, a genome-scale metabolic model of Bacillus pseudomycoides DSM 12442. It holds 4 reactions and 5 genes.
The model file names no subsystems; reactions are grouped by the subsystem or pathway that their identifiers have in BiGG, VMH, KEGG or MetaCyc, so a group may be only a fragment of its pathway.

- NAD+ + R R 2 3 Butanediol <-> H+ + NADH + R Acetoin in the cytosol. R R  butanediol dehydrogenase (EC 1.1.1.4), encoded by bdhA [WP_033798622_1].
- ATP + Butyrate (n-C4:0) -> ADP + Butanoyl phosphate in the cytosol. Butyrate kinase (EC 2.7.2.7), encoded by buk [WP_018780791_1].
- Butanoyl-CoA + Phosphate <-> CoA + Butanoyl phosphate in the cytosol. Phosphate butyryltransferase (EC 2.3.1.19), encoded by pta [WP_003202407_1] or yqiS [WP_006095954_1].
- CO2 + H2O <-> H+ + Bicarbonate in the cytosol. HCO3 equilibration reaction (EC 4.2.1.1), encoded by BPMYX0001_RS21115 [WP_003201390_1] (can also be spontaneous).